Vitamin B2 metabolism in Staphylococcus aureus M0055
Subsystem of AGORA2 Staphylococcus aureus M0055, a genome-scale metabolic model of Staphylococcus aureus M0055, version 2.01. It holds 14 reactions and 14 genes.

1. 3,4-Dihydroxy-2-butanone-4-phosphate synthase (DB4PS), EC 4.1.99.12
   D-ribulose 5-phosphate(2-) -> 3,4-dihydroxy-2-butanone 4-phosphate + Formate + H+  (cytosol)
   Genes: 1158508.3.1688_6.peg
   MetaNetX MNXR26412

2. riboflavin synthase (RBFSa), EC 2.5.1.9
   4-(1-D-Ribitylamino)-5-aminouracil + 3,4-dihydroxy-2-butanone 4-phosphate -> 6,7-Dimethyl-8-(1-D-ribityl)lumazine + 2 H2O + phosphate  (cytosol)
   Genes: 1158508.3.1687_8.peg
   MetaNetX MNXR82301

3. riboflavin synthase (RBFSb), EC 2.5.1.9
   2 6,7-Dimethyl-8-(1-D-ribityl)lumazine -> 4-(1-D-Ribitylamino)-5-aminouracil + Riboflavin  (cytosol)
   Genes: 1158508.3.1689_10.peg
   MetaNetX MNXR84099

4. Riboflavin Kinase (RBFK), EC 2.7.1.26
   ATP + Riboflavin -> ADP + FMN + H+  (cytosol)
   Genes: 1158508.3.1113_19_17.peg
   KEGG R00549; MetaNetX MNXR103429

5. FMN Adenylyltransferase (FMNAT), EC 2.7.7.2
   ATP + FMN + H+ -> FAD + Diphosphate  (cytosol)
   Genes: 1158508.3.1113_19_17.peg
   Rhea 17240; KEGG R00161; MetaNetX MNXR95501

6. FMN reductase (FMNRx), EC 1.5.1.29
   FMN + H+ + NADH -> Reduced FMN + NAD+  (cytosol)
   Genes: UEW_RS04500
   MetaNetX MNXR69003

7. diaminohydroxyphosphoribosylaminopryrimidine deaminase (25drapp) (DHPPDA2), EC 3.5.4.26
   2,5-Diamino-6-(ribosylamino)-4-(3H)-pyrimidinone 5-phosphate + H2O + H+ -> 5-Amino-6-(5-phosphoribosylamino)uracil + Ammonium  (cytosol)
   Genes: 1158508.3.1690_2_5.peg

8. 5-amino-6-(5-phosphoribosylamino)uracil reductase (APRAUR), EC 1.1.1.193
   5-Amino-6-(5-phosphoribosylamino)uracil + H+ + NADPH -> 5-Amino-6-(5-phosphoribitylamino)uracil + NADP+  (cytosol)
   Genes: 1158508.3.1690_2_5.peg
   MetaNetX MNXR745

9. pyrimidine phosphatase (PMDPHT), EC 3.1.3.-
   5-Amino-6-(5-phosphoribitylamino)uracil + H2O -> 4-(1-D-Ribitylamino)-5-aminouracil + phosphate  (cytosol)
   Genes: 1158508.3.812.peg
   MetaNetX MNXR4352

10. Ferroxidase (FERO), EC 1.16.3.1
   4 Fe2+ + 4 H+ + O2 -> 4 Fe3+ + 2 H2O  (cytosol)
   Genes: UEW_RS14255
   MetaNetX MNXR2250

11. GTP cyclohydrolase II (GTPCII), EC 3.5.4.25
   GTP + 3 H2O -> 2,5-Diamino-6-hydroxy-4-(5-phosphoribosylamino)-pyrimidine + Formate + 2 H+ + Diphosphate  (cytosol)
   Genes: 1158508.3.1688_6.peg
   MetaNetX MNXR2835

12. diaminohydroxyphosphoribosylaminopyrimidine deaminase (DHPPDA), EC 3.5.4.26
   2,5-Diamino-6-hydroxy-4-(5-phosphoribosylamino)-pyrimidine + H2O + H+ -> 5-Amino-6-(5-phosphoribosylamino)uracil + Ammonium  (cytosol)
   Genes: UEW_RS12130 and UEW_RS12130
   MetaNetX MNXR82287

13. GTP diphosphokinase (GTPDPK), EC 2.7.6.5
   ATP + GTP -> AMP + Guanosine 3-diphosphate 5-triphosphate + H+  (cytosol)
   Genes: UEW_RS11425 or (UEW_RS07675 or UEW_RS16265)
   MetaNetX MNXR69192

14. 5-Nucleotidase (dTMP) (NTD5_a), EC 3.1.3.35, 3.1.3.5, 3.1.3.89
   H2O + NMN -> phosphate + N-Ribosylnicotinamide  (cytosol)
   Genes: UEW_RS18795 or UEW_RS17525
   MetaNetX MNXR15016